C_beijerinckii_791 (DriesClose/Validation-PaRMMoSaHN): cob(II)yrinate a,c-diamide biosynthesis II (late cobalt incorporation)
Organism: an organism or community that the file does not name
6 reactions and 3 genes.

1. S-Adenosyl-L-methionine:uroporphyrin-III C-methyltransferase, EC 2.1.1.107
   2 S-Adenosyl-L-methionine + UroporphyrinogenIII ⇌ H+ + 2 S-Adenosyl-homocysteine + Precorrin 2  (cytosol)
   Genes: HFBJIN_07185
   KEGG R03194; MetaNetX MNXR105137

2. S-adenosyl-L-methionine:precorrin-4 C11 methyltransferase, EC 2.1.1.133
   S-Adenosyl-L-methionine + Precorrin 4 ⇌ H+ + S-Adenosyl-homocysteine + Precorrin 5  (cytosol)
   Genes: HFBJIN_12050
   MetaNetX MNXR102392

3. S-adenosyl-L-methionine:uroporphyrinogen-III C-methyltransferase, EC 2.1.1.107
   S-Adenosyl-L-methionine + UroporphyrinogenIII ⇌ H+ + S-Adenosyl-homocysteine + Precorrin 1  (cytosol)
   Genes: HFBJIN_07185
   KEGG R07237; MetaNetX MNXR110922

4. S-adenosyl-L-methionine:precorrin-1 C-methyltransferase, EC 2.1.1.107
   S-Adenosyl-L-methionine + Precorrin 1 ⇌ S-Adenosyl-homocysteine + Precorrin 2  (cytosol)
   Genes: HFBJIN_07185
   KEGG R07238; MetaNetX MNXR110923

5. cobalt-precorrin-4 methyltransferase, EC 2.1.1.133
   S-Adenosyl-L-methionine + Cobalt-precorrin 4 → H+ + S-Adenosyl-homocysteine + Cobalt-precorrin 5  (cytosol)
   Genes: HFBJIN_12050

6. rxn06887, EC 6.3.5.9
   2 H2O + 2 ATP + 2 L-Glutamine + Hydrogenobyrinate → 2 Phosphate + 2 H+ + 2 ADP + 2 L-Glutamate + Hydrogenobyrinate diamide  (cytosol)
   Genes: HFBJIN_12020